Aromatic Compound degradation in an organism or community that the file does not name
Subsystem of B2M17 (sirno/niche_expansion_data), a genome-scale metabolic model of an organism or community that the file does not name. It holds 4 reactions and 2 genes.
The model file names no subsystems; reactions are grouped by the subsystem or pathway that their identifiers have in BiGG, VMH, KEGG or MetaCyc, so a group may be only a fragment of its pathway.

- H2O + P-Cresol + 2 Periplasmic cytochromes c type oxidized → 2 H+ + 4-Hydroxy-benzyl alcohol + 2 Periplasmic cytochromes c type - reduced in the periplasm. P-cresol methylhydroxylase (membrane bound, enzyme), no gene assigned.
- 4 H+ + Succinyl-CoA + Benzoate ⇌ Succinate + Benzoyl-CoA in the cytosol. Succinyl:benzoate CoA transferase, no gene assigned.
- 4-Hydroxybenzoate + Succinyl-CoA ⇌ Succinate + 4 hydroxybenoyl CoA in the cytosol. Succinyl:4-hydroxybenzoate CoA transferase, no gene assigned.
- 6 H+ + 4 hydroxybenoyl CoA + Ferredoxin (reduced form 4:2) → H2O + Benzoyl-CoA + Ferredoxin (oxidized form 4:2) in the cytosol. 4-hydroxybenzoylCoA reducatse, encoded by SEED_fig_6666666_304719_peg_201 and SEED_fig_6666666_304719_peg_3084.